One subsystem of MGYG000313469.gff (ParkinsonLab/ChickenGIT_modeling), a genome-scale metabolic model of an organism or community that the file does not name: 3 reactions and 8 genes.

1. ATP phosphohydrolase (protein-secreting), EC 7.1.2.2, 3.6.3.14
   H2O + ATP -> ADP + Phosphate + H+  (cytosol)
   Genes: (MGYG000313469_64_4379_3015 and (MGYG000313469_64_6754_5336 or MGYG000313469_7_24129_22396)) or MGYG000313469_11_12878_12135 or MGYG000313469_73_9722_11167 or MGYG000313469_83_4839_6290 or MGYG000313469_86_4358_5500

2. ATP:dTMP phosphotransferase, EC 2.7.4.12, 2.7.4.13, 2.7.4.9
   ATP + H+ + dTMP <-> ADP + dTDP  (cytosol)
   Genes: MGYG000313469_15_27364_26762

3. ATP:dUMP phosphotransferase, EC 2.7.4.12, 2.7.4.13, 2.7.4.9
   ATP + H+ + dUMP <-> ADP + dUDP  (cytosol)
   Genes: MGYG000313469_15_27364_26762

Genes: MGYG000313469_64_4379_3015, MGYG000313469_64_6754_5336, MGYG000313469_7_24129_22396, MGYG000313469_11_12878_12135, MGYG000313469_73_9722_11167, MGYG000313469_83_4839_6290, MGYG000313469_86_4358_5500, MGYG000313469_15_27364_26762

Subsystem: pyrimidine deoxyribonucleotides de novo biosynthesis III